metacyc:photosynthetic 3-hydroxybutanoate biosynthesis (engineered) in Escherichia coli K-12
Subsystem of Escherichia coli str. K-12 substr. MG1655 merged with RP_model_1_1 (brsynth/rptools), a genome-scale metabolic model of Escherichia coli K-12. It holds 4 reactions and 9 genes.
The model file names no subsystems; reactions are grouped by the subsystem or pathway that their identifiers have in BiGG, VMH, KEGG or MetaCyc, so a group may be only a fragment of its pathway.

- 3-phospho-D-glycerate ⇌ 2-phospho-D-glycerate in the cytoplasm. R435A649E (EC 5.4.2.11, 5.4.2.12), encoded by GPMA_ECOLI or GPMB_ECOLI or GPMI_ECOLI.
- 2-phospho-D-glycerate ⇌ H2O + phosphoenolpyruvate in the cytoplasm. RD3DAA704 (EC 4.2.1.11), encoded by ENO_ECOLI.
- H(+) + ADP + phosphoenolpyruvate → pyruvate + ATP in the cytoplasm. RC978DBA (EC 2.7.1.40), encoded by KPYK1_ECOLI or KPYK2_ECOLI.
- CoA + pyruvate + NAD(+) → NADH + CO2 + acetyl-CoA in the cytoplasm. RE3ABD960 (EC 1.2.1.51, 1.2.4.1, 1.8.1.4, 2.3.1.12), encoded by DLDH_ECOLI and ODP1_ECOLI and ODP2_ECOLI.

Genes: GPMA_ECOLI, GPMB_ECOLI, GPMI_ECOLI, KPYK1_ECOLI, KPYK2_ECOLI, ENO_ECOLI, DLDH_ECOLI, ODP1_ECOLI, ODP2_ECOLI